Pantothenate and CoA biosynthesis in Enterococcus faecalis (strain ATCC 700802 / V583)
Subsystem of Path2Models BMID000000141416, a genome-scale metabolic model of Enterococcus faecalis (strain ATCC 700802 / V583). It holds 23 reactions and 32 genes.
The model assigns no subsystems; reactions are grouped by the KEGG pathway of their KEGG reaction, so a group may be only a fragment of its pathway. Arrows are two-way because the pipeline did not curate directions.

1. pyruvate:pyruvate acetaldehydetransferase (decarboxylating) (MNXR392_i), EC 2.2.1.6, 4.1.3.18
   H(+) + 2 pyruvate ⇌ CO(2) + 2-acetyllactate  (intracellular)
   Genes: EF1213 or MetaCyc_GHI1_1201_MONOMER

2. 2,3-Dihydroxy-3-methylbutanoate:NADP+ oxidoreductase (isomerizing) (MNXR3145_i), EC 1.1.1.86
   H(+) + 2-acetyllactate + NADPH ⇌ NADP(+) + 2,3-dihydroxy-3-methylbutanoate  (intracellular)

3. 2,3-Dihydroxy-3-methylbutanoate hydro-lyase (MNXR1535_i), EC 4.2.1.9
   2,3-dihydroxy-3-methylbutanoate ⇌ H2O + 3-methyl-2-oxobutanoate  (intracellular)

4. L-Valine:2-oxoglutarate aminotransferase (MNXR32586_i), EC 2.6.1.42, 2.6.1.6
   3-methyl-2-oxobutanoate + L-glutamate ⇌ L-valine zwitterion + 2-oxoglutarate  (intracellular)
   Genes: EF1793 or EF1314 or MetaCyc_GHI1_1767_MONOMER

5. 5,10-Methylenetetrahydrofolate:3-methyl-2-oxobutanoate hydroxymethyltransferase (MNXR3626_i), EC 2.1.2.11
   (6R)-5,10-methylenetetrahydrofolate + H2O + 3-methyl-2-oxobutanoate ⇌ (6S)-5,6,7,8-tetrahydrofolate + 2-dehydropantoate  (intracellular)
   Genes: EF1860 or MetaCyc_GHI1_1827_MONOMER

6. (R)-Pantoate:NADP+ 2-oxidoreductase (MNXR1788_i), EC 1.1.1.169
   H(+) + NADPH + 2-dehydropantoate ⇌ NADP(+) + (R)-pantoate  (intracellular)
   Genes: EF0517 or EF1655 or EF2445 or MetaCyc_GHI1_517_MONOMER or MetaCyc_GHI1_1635_MONOMER or MetaCyc_GHI1_2395_MONOMER

7. 5,6-Dihydrouracil:NADP+ oxidoreductase (MNXR1810_i), EC 1.3.1.1, 1.3.1.2
   H(+) + uracil + NADPH ⇌ NADP(+) + 5,6-dihydrouracil  (intracellular)

8. 5,6-Dihydrouracil amidohydrolase (MNXR1580_i), EC 3.5.2.2
   H2O + 5,6-dihydrouracil ⇌ H(+) + N-carbamoyl-beta-alaninate  (intracellular)
   Genes: EF2580 or MetaCyc_GHI1_3190_MONOMER or MetaCyc_GHI1_2525_MONOMER

9. N-Carbamoyl-beta-alanine amidohydrolase (MNXR5290_i), EC 3.5.1.6
   2 H(+) + H2O + N-carbamoyl-beta-alaninate ⇌ CO(2) + beta-alanine zwitterion + NH4(+)  (intracellular)

10. (R)-Pantoate:beta-alanine ligase (AMP-forming) (MNXR4088_i), EC 6.3.2.1
   H(+) + diphosphate(3-) + AMP + (R)-pantothenate ⇌ beta-alanine zwitterion + ATP + (R)-pantoate  (intracellular)
   Genes: EF1859 or MetaCyc_GHI1_1826_MONOMER

11. L-aspartate 1-carboxy-lyase (beta-alanine-forming) (MNXR855_i), EC 4.1.1.11, 4.1.1.15
   H(+) + L-aspartate(1-) ⇌ CO(2) + beta-alanine zwitterion  (intracellular)
   Genes: EF1858 or MetaCyc_GHI1_1825_MONOMER

12. Pantothenate amidohydrolase (MNXR6078_i), EC 3.5.1.22
   H2O + (R)-pantothenate ⇌ beta-alanine zwitterion + (R)-pantoate  (intracellular)
   Genes: EF1859

13. N-[(R)-4'-Phosphopantothenoyl]-L-cysteine carboxy-lyase (MNXR4382_i), EC 4.1.1.36
   H(+) + N-[(R)-4-phosphonatopantothenoyl]-L-cysteinate ⇌ CO(2) + D-pantetheine 4'-phosphate  (intracellular)
   Genes: EF2656 or MetaCyc_GHI1_2598_MONOMER

14. ATP:pantothenate 4'-phosphotransferase (MNXR5843_i), EC 2.7.1.33, 2.7.1.34
   H(+) + D-pantetheine 4'-phosphate + ADP ⇌ pantetheine + ATP  (intracellular)
   Genes: EF0168

15. ATP:pantetheine-4'-phosphate adenylyltransferase (MNXR4514_i), EC 2.7.7.3
   H(+) + ATP + D-pantetheine 4'-phosphate ⇌ diphosphate(3-) + 3'-dephospho-CoA(2-)  (intracellular)
   Genes: EF2451 or MetaCyc_GHI1_2401_MONOMER

16. ATP:dephospho-CoA 3'-phosphotransferase (MNXR1772_i), EC 2.7.1.24
   H(+) + CoA + ADP ⇌ ATP + 3'-dephospho-CoA(2-)  (intracellular)
   Genes: EF0880 or MetaCyc_GHI1_858_MONOMER

17. Dephospho-CoA nucleotidohydrolase (MNXR1773_i), EC 3.6.1.9
   H2O + 3'-dephospho-CoA(2-) ⇌ 2 H(+) + AMP + D-pantetheine 4'-phosphate  (intracellular)
   Genes: EF2451

18. [Acyl-carrier-protein] 4'-pantetheine-phosphohydrolase (MNXR35616_i), EC 3.1.4.14
   H2O + holo-[acyl-carrier protein] ⇌ apo-[acyl-carrier protein] + D-pantetheine 4'-phosphate  (intracellular)

19. CoA:apo-[acyl-carrier-protein] pantetheinephosphotransferase (MNXR35618_i), EC 2.7.8.-, 2.7.8.7
   CoA + apo-[acyl-carrier protein] ⇌ adenosine 3',5'-bisphosphate + holo-[acyl-carrier protein]  (intracellular)
   Genes: EF0848 or MetaCyc_GHI1_829_MONOMER

20. (R)-4'-Phosphopantothenate:L-cysteine ligase (MNXR4401_i), EC 6.3.2.5
   H(+) + diphosphate(3-) + AMP + N-[(R)-4-phosphonatopantothenoyl]-L-cysteinate ⇌ ATP + (R)-4'-phosphopantothenate + L-cysteine zwitterion  (intracellular)
   Genes: EF2655

21. (R)-4'-Phosphopantothenate:L-cysteine ligase (MNXR4400_i), EC 6.3.2.5
   (R)-4'-phosphopantothenate + L-cysteine zwitterion + CTP(3-) ⇌ H(+) + diphosphate(3-) + CMP + N-[(R)-4-phosphonatopantothenoyl]-L-cysteinate  (intracellular)
   Genes: EF2655 or MetaCyc_GHI1_2597_MONOMER

22. ATP:pantothenate 4'-phosphotransferase (MNXR15661_i), EC 2.7.1.33
   H(+) + N-[(R)-4-phosphonatopantothenoyl]-L-cysteinate + ADP ⇌ ATP + N-[(R)-pantothenoyl]-L-cysteinate  (intracellular)
   Genes: EF0168

23. ATP:pantothenate 4'-phosphotransferase (MNXR4362_i), EC 2.7.1.33
   H(+) + (R)-4'-phosphopantothenate + ADP ⇌ ATP + (R)-pantothenate  (intracellular)
   Genes: EF0168 or MetaCyc_GHI1_157_MONOMER

Genes: EF2580, MetaCyc_GHI1_3190_MONOMER, MetaCyc_GHI1_2525_MONOMER, EF1793, EF1314, MetaCyc_GHI1_1767_MONOMER, EF1213, MetaCyc_GHI1_1201_MONOMER, EF1859, MetaCyc_GHI1_1826_MONOMER, EF1858, MetaCyc_GHI1_1825_MONOMER, EF0880, MetaCyc_GHI1_858_MONOMER, EF0848, MetaCyc_GHI1_829_MONOMER, EF0168, EF2656, MetaCyc_GHI1_2598_MONOMER, EF2655, MetaCyc_GHI1_2597_MONOMER, MetaCyc_GHI1_157_MONOMER, EF0517, EF1655, EF2445, MetaCyc_GHI1_517_MONOMER, MetaCyc_GHI1_1635_MONOMER, MetaCyc_GHI1_2395_MONOMER, EF1860, MetaCyc_GHI1_1827_MONOMER, EF2451, MetaCyc_GHI1_2401_MONOMER